One subsystem of RA11 (SystemsBioinformatics/pub-data), a genome-scale metabolic model of Pseudomonas putida KT2440: 5 reactions and 3 genes.

reaction | equation | compartment | EC | gene rule | PMID
GDP pyrophosphokinase;GDP diphosphokinase | ATP + GDP → AMP + ppGpp | system | 2.7.6.5 | PP_1656 or PP_5302 | -
guanosine-3',5'-bis(diphosphate) 3'-diphosphatase | ppGpp + H2O → GDP + diphosphate + H+ | system | 3.1.7.2 | PP_5302 | -
GDP kinase | ATP + GDP → ADP + GTP | system | 2.7.4.6 | PP_0849 | -
GTP pyrophosphokinase | ATP + GTP → AMP + pppGpp | system | 2.7.6.5 | PP_1656 | -
guanosine 3'-diphosphate 5'-triphosphate 3'-diphosphatase | pppGpp + H2O → GTP + diphosphate + H+ | system | 3.1.7.2 | PP_5302 | 365225

Genes: PP_1656, PP_5302, PP_0849

Subsystem: ppGpp biosynthesis